iEco1344_EDL933 (laurashub/BMI206IndividualProject): Arginine and Proline Metabolism
Organism: an organism or community that the file does not name
44 reactions and 41 genes.

1. acetylornithine deacetylase, EC 3.5.1.16
   N2-Acetyl-L-ornithine + H2O → Acetate + Ornithine  (cytosol)
   Genes: Z5515

2. ornithine carbamoyltransferase, EC 2.1.3.3
   Carbamoyl phosphate + Ornithine ⇌ L-Citrulline + H+ + Phosphate  (cytosol)
   Genes: Z5866

3. argininosuccinate synthase, EC 6.3.4.5
   L-Aspartate + ATP + L-Citrulline → AMP + N(omega)-(L-Arginino)succinate + H+ + Diphosphate  (cytosol)
   Genes: Z4534

4. argininosuccinate lyase, EC 4.3.2.1
   N(omega)-(L-Arginino)succinate ⇌ L-Arginine + Fumarate  (cytosol)
   Genes: Z5518

5. arginine decarboxylase, EC 4.1.1.19
   L-Arginine + H+ → Agmatine + CO2  (cytosol)
   Genes: Z5719

6. agmatinase, EC 3.5.3.11
   Agmatine + H2O → Putrescine + Urea  (cytosol)
   Genes: Z4281

7. Putrescine Transaminase, EC 2.6.1.29
   2-Oxoglutarate + Putrescine → 4-Aminobutanal + L-Glutamate  (cytosol)
   Genes: Z4426

8. Aminobutyraldehyde dehydrogenase, EC 1.2.1.19
   4-Aminobutanal + H2O + NAD+ → 4-Aminobutanoate + 2 H+ + NADH  (cytosol)
   Genes: Z2275

9. 4-aminobutyrate transaminase, EC 2.6.1.19
   4-Aminobutanoate + 2-Oxoglutarate → L-Glutamate + Succinic semialdehyde  (cytosol)
   Genes: (Z3960) or (Z2486)

10. N-acetylglutamate synthase, EC 2.3.1.1
   Acetyl-CoA + L-Glutamate → N-Acetyl-L-glutamate + CoA + H+  (cytosol)
   Genes: Z4135

11. acetylglutamate kinase, EC 2.7.2.8
   N-Acetyl-L-glutamate + ATP → N-Acetyl-L-glutamyl 5-phosphate + ADP  (cytosol)
   Genes: Z5517

12. N-acetyl-g-glutamyl-phosphate reductase, EC 1.2.1.38
   N-Acetyl-L-glutamate 5-semialdehyde + NADP+ + Phosphate ⇌ N-Acetyl-L-glutamyl 5-phosphate + H+ + NADPH  (cytosol)
   Genes: Z5516

13. acetylornithine transaminase, EC 2.6.1.11
   N2-Acetyl-L-ornithine + 2-Oxoglutarate ⇌ N-Acetyl-L-glutamate 5-semialdehyde + L-Glutamate  (cytosol)
   Genes: (Z4720) or (Z2780)

14. N-acetylornithine deacetylase
   N-Acetyl-L-glutamate 5-semialdehyde + H2O → Acetate + L-Glutamate 5-semialdehyde  (cytosol)
   Genes: Z5515

15. L-glutamate 5-semialdehyde dehydratase (spontaneous)
   L-Glutamate 5-semialdehyde → 1-Pyrroline-5-carboxylate + H2O + H+  (cytosol)
   Genes: none (spontaneous)

16. 1-pyrroline-5-carboxylate dehydrogenase, EC 1.5.1.12
   1-Pyrroline-5-carboxylate + 2 H2O + NAD+ → L-Glutamate + H+ + NADH  (cytosol)
   Genes: Z1513

17. glutamate 5-kinase, EC 2.7.2.11
   ATP + L-Glutamate → ADP + L-Glutamate 5-phosphate  (cytosol)
   Genes: Z0303

18. glutamate-5-semialdehyde dehydrogenase, EC 1.2.1.41
   L-Glutamate 5-phosphate + H+ + NADPH → L-Glutamate 5-semialdehyde + NADP+ + Phosphate  (cytosol)
   Genes: Z0304

19. 2-keto-4-methylthiobutyrate transamination
   2-keto-4-methylthiobutyrate + L-Glutamate → 2-Oxoglutarate + L-Methionine  (cytosol)
   Genes: NONE

20. Succinylornithine transaminase
   2-Oxoglutarate + N2-Succinyl-L-ornithine → L-Glutamate + N2-Succinyl-L-glutamate 5-semialdehyde  (cytosol)
   Genes: Z2780

21. Succinylglutamic semialdehyde dehydrogenase
   H2O + NAD+ + N2-Succinyl-L-glutamate 5-semialdehyde → 2 H+ + NADH + N2-Succinyl-L-glutamate  (cytosol)
   Genes: Z2778

22. Succinylglutamate desuccinylase
   H2O + N2-Succinyl-L-glutamate → L-Glutamate + Succinate  (cytosol)
   Genes: Z2776

23. pyrroline-5-carboxylate reductase, EC 1.5.1.2
   1-Pyrroline-5-carboxylate + 2 H+ + NADPH → NADP+ + L-Proline  (cytosol)
   Genes: Z0482

24. Proline dehydrogenase, EC 1.5.99.8
   FAD + L-Proline → 1-Pyrroline-5-carboxylate + FADH2 + H+  (cytosol)
   Genes: Z1513

25. succinate-semialdehyde dehydrogenase (NAD), EC 1.2.1.24
   H2O + NAD+ + Succinic semialdehyde → 2 H+ + NADH + Succinate  (cytosol)
   Genes: Z2178

26. succinate-semialdehyde dehydrogenase (NADP), EC 1.2.1.16
   H2O + NADP+ + Succinic semialdehyde → 2 H+ + NADPH + Succinate  (cytosol)
   Genes: (Z3959) or (Z2178)

27. spermidine synthase, EC 2.5.1.16
   S-Adenosylmethioninamine + Putrescine → 5-Methylthioadenosine + H+ + Spermidine  (cytosol)
   Genes: Z0131

28. methylthioadenosine nucleosidase, EC 3.2.2.16
   5-Methylthioadenosine + H2O → 5-Methylthio-D-ribose + Adenine  (cytosol)
   Genes: Z0170

29. 5-methylthioribose kinase, EC 2.7.1.100
   5-Methylthio-D-ribose + ATP → 5-Methylthio-5-deoxy-D-ribose 1-phosphate + ADP + H+  (cytosol)
   Genes: NONE

30. 5-methylthioribose-1-phosphate isomerase, EC 5.3.1.23
   5-Methylthio-5-deoxy-D-ribose 1-phosphate ⇌ 5-Methylthio-5-deoxy-D-ribulose 1-phosphate  (cytosol)
   Genes: NONE

31. 5-Methylthio-5-deoxy-D-ribulose 1-phosphate dehydratase
   5-Methylthio-5-deoxy-D-ribulose 1-phosphate → 2,3-diketo-5-methylthio-1-phosphopentane + H2O  (cytosol)
   Genes: NONE

32. 2,3-diketo-5-methylthio-1-phosphopentane degradation reaction
   2,3-diketo-5-methylthio-1-phosphopentane + H2O + O2 → 2-keto-4-methylthiobutyrate + Formate + 2 H+ + Phosphate  (cytosol)
   Genes: NONE

33. 2,3-diketo-5-methylthio-1-phosphopentane degradation reaction
   2,3-diketo-5-methylthio-1-phosphopentane + 3 H2O + 2 NAD+ → 2-keto-4-methylthiobutyrate + Formate + 4 H+ + 2 NADH + Phosphate  (cytosol)
   Genes: NONE

34. Glutathionylspermidine synthetase, EC 6.3.1.8
   ATP + Reduced glutathione + Spermidine → ADP + Glutathionylspermidine + H+ + Phosphate  (cytosol)
   Genes: (Z4342) or (Z4356)

35. Glutathionylspermidine amidase, EC 3.5.1.78
   Glutathionylspermidine + H2O → Reduced glutathione + Spermidine  (cytosol)
   Genes: Z4342

36. Spermidine acetyltransferase, EC 2.3.1.57
   Acetyl-CoA + Spermidine → CoA + H+ + N1-Acetylspermidine  (cytosol)
   Genes: Z2571

37. Spermidine acetyltransferase (N8), EC 2.3.1.57
   Acetyl-CoA + Spermidine → CoA + H+ + N8-Acetylspermidine  (cytosol)
   Genes: Z2571

38. Arginine succinyltransferase, EC 2.3.1.109
   L-Arginine + Succinyl-CoA → CoA + H+ + N2-Succinyl-L-arginine  (cytosol)
   Genes: Z2779

39. Succinylarginine dihydrolase, EC 2.6.1.69
   2 H2O + 2 H+ + N2-Succinyl-L-arginine → CO2 + 2 Ammonium + N2-Succinyl-L-ornithine  (cytosol)
   Genes: Z2777

40. Ornithine Decarboxylase, EC 4.1.1.17
   H+ + Ornithine → CO2 + Putrescine  (cytosol)
   Genes: (Z4310) or (Z0839)

41. adenosylmethionine decarboxylase, EC 4.1.1.50
   S-Adenosyl-L-methionine + H+ → S-Adenosylmethioninamine + CO2  (cytosol)
   Genes: Z0130

42. aminopeptidase (pro-gly), EC 3.4.11.2
   H2O + L-Prolinylglycine → Glycine + L-Proline  (cytosol)
   Genes: (Z5872) or (Z0298) or (Z1280) or (Z3790)

43. arginine decarboxylase, EC 4.1.1.19
   L-Arginine + H+ → Agmatine + CO2  (periplasm)
   Genes: Z4283

44. carbamoyl-phosphate synthase (glutamine-hydrolysing), EC 6.3.5.5
   2 ATP + L-Glutamine + H2O + Bicarbonate → 2 ADP + Carbamoyl phosphate + L-Glutamate + 2 H+ + Phosphate  (cytosol)
   Genes: Z0037 and Z0038

Genes: Z3960, Z2486, Z2275, Z5517, Z4135, Z5515, Z4720, Z2780, Z0130, Z4281, Z5516, Z5872, Z0298, Z1280, Z3790, Z5719, Z4283, Z5518, Z4534, Z2779, Z0037, Z0038, NONE, Z0304, Z0303, Z4342, Z4356, Z0170, Z5866, Z4310, Z0839, Z1513, Z0482, Z4426, Z2777, Z2776, Z2778, Z2571, Z0131, Z2178, Z3959